JX_bin_8_pep (JianfengLiu1/Biohydrogen_GEMs_iMeta): Pentose phosphate pathway
Organism: an organism or community that the file does not name
12 reactions and 6 genes.
The model file names no subsystems; reactions are grouped by the subsystem or pathway that their identifiers have in BiGG, VMH, KEGG or MetaCyc, so a group may be only a fragment of its pathway.

1. Glucose 6-phosphate dehydrogenase, EC 1.1.1.363, 1.1.1.49
   D-Glucose 6-phosphate + Nicotinamide adenine dinucleotide phosphate <-> 6-phospho-D-glucono-1,5-lactone + H+ + Nicotinamide adenine dinucleotide phosphate - reduced  (cytosol)

2. 6-phosphogluconolactonase, EC 3.1.1.31
   6-phospho-D-glucono-1,5-lactone + H2O -> 6-Phospho-D-gluconate + H+  (cytosol)
   Genes: JX_bin_8_GM000295 or JX_bin_8_GM000794

3. 6-phosphogluconate dehydratase, EC 4.2.1.12
   6-Phospho-D-gluconate -> 2-Dehydro-3-deoxy-D-gluconate 6-phosphate + H2O  (cytosol)
   Genes: JX_bin_8_GM001644

4. 2-dehydro-3-deoxy-phosphogluconate aldolase, EC 4.1.2.14, 4.1.2.55
   2-Dehydro-3-deoxy-D-gluconate 6-phosphate -> Glyceraldehyde 3-phosphate + Pyruvate  (cytosol)

5. Transketolase, EC 2.2.1.1
   Alpha-D-Ribose 5-phosphate + D-Xylulose 5-phosphate <-> Glyceraldehyde 3-phosphate + Sedoheptulose 7-phosphate  (cytosol)

6. Transketolase, EC 2.2.1.1
   D-Erythrose 4-phosphate + D-Xylulose 5-phosphate <-> D-Fructose 6-phosphate + Glyceraldehyde 3-phosphate  (cytosol)

7. Phosphofructokinase (s7p), EC 2.7.1.11
   ATP + Sedoheptulose 7-phosphate -> ADP + H+ + Sedoheptulose 1,7-bisphosphate  (cytosol)

8. Sedoheptulose 1,7-bisphosphate D-glyceraldehyde-3-phosphate-lyase, EC 4.1.2.13
   Sedoheptulose 1,7-bisphosphate <-> Dihydroxyacetone phosphate + D-Erythrose 4-phosphate  (cytosol)
   Genes: JX_bin_8_GM000553

9. Sedoheptulose-bisphosphatase, EC 3.1.3.11, 3.1.3.37
   H2O + Sedoheptulose 1,7-bisphosphate -> Phosphate + Sedoheptulose 7-phosphate  (cytosol)

10. Phosphogluconate dehydrogenase, EC 1.1.1.351, 1.1.1.44
   6-Phospho-D-gluconate + Nicotinamide adenine dinucleotide phosphate -> CO2 + Nicotinamide adenine dinucleotide phosphate - reduced + D-Ribulose 5-phosphate  (cytosol)

11. Ribulose 5-phosphate 3-epimerase, EC 5.1.3.1
   D-Ribulose 5-phosphate <-> D-Xylulose 5-phosphate  (cytosol)
   Genes: JX_bin_8_GM000028

12. Ribose-5-phosphate isomerase, EC 5.3.1.6
   Alpha-D-Ribose 5-phosphate <-> D-Ribulose 5-phosphate  (cytosol)
   Genes: JX_bin_8_GM001733

Genes: JX_bin_8_GM001644, JX_bin_8_GM000553, JX_bin_8_GM000295, JX_bin_8_GM000794, JX_bin_8_GM000028, JX_bin_8_GM001733